Metabolic pathways - Paraburkholderia acidisoli (part 1 of 11)
KEGG pathway pacs01100
Organism: Paraburkholderia acidisoli (Prokaryotes > Bacteria > Betaproteobacteria > Paraburkholderia)
Projected from a reference pathway through KEGG orthologs, so not all of it need apply to this organism.
Class: Pathway map

[Fatty acid biosynthesis, elongation (module M00083, complete in this genome)]
Step 1: Acetyl-[acyl-carrier protein] + Malonyl-[acyl-carrier protein] <=> Acetoacetyl-[acp]. Acetyl-[acyl-carrier protein] + Malonyl-[acyl-carrier protein] <=> Acetoacetyl-[acp] + CO2 + Acyl-carrier protein (R04355, EC 2.3.1.179, 2.3.1.41). Catalysed by 3-oxoacyl-[acyl-carrier-protein] synthase I: FAZ98_22470, FAZ98_22490; 3-oxoacyl-[acyl-carrier-protein] synthase II: fabF (FAZ98_09330), FAZ98_22475.
Step 2: Acetoacetyl-[acp] <=> (3R)-3-Hydroxybutanoyl-[acyl-carrier protein]. (3R)-3-Hydroxybutanoyl-[acyl-carrier protein] + NADP+ <=> Acetoacetyl-[acp] + NADPH + H+ (R04533, EC 1.1.1.100). Catalysed by 3-oxoacyl-[acyl-carrier protein] reductase: FAZ98_03635, FAZ98_04170, FAZ98_04240, FAZ98_08745, FAZ98_09155, fabG (FAZ98_09340), FAZ98_15325, FAZ98_17440, fabG (FAZ98_22480), FAZ98_25095, FAZ98_25815, FAZ98_26330, FAZ98_27625.
Step 3: (3R)-3-Hydroxybutanoyl-[acyl-carrier protein] <=> But-2-enoyl-[acyl-carrier protein]. (3R)-3-Hydroxybutanoyl-[acyl-carrier protein] <=> But-2-enoyl-[acyl-carrier protein] + H2O (R04428, EC 4.2.1.59). Catalysed by 3-hydroxyacyl-[acyl-carrier-protein] dehydratase: fabZ (FAZ98_06230).
Step 4: But-2-enoyl-[acyl-carrier protein] <=> Butyryl-[acp]. Butyryl-[acp] + NAD+ <=> But-2-enoyl-[acyl-carrier protein] + NADH + H+ (R04429, EC 1.3.1.9). Catalysed by enoyl-[acyl-carrier protein] reductase I: fabI (FAZ98_00890), fabI (FAZ98_05920); enoyl-[acyl-carrier protein] reductase II: FAZ98_16685. Alternatively: Butyryl-[acp] + NADP+ <=> But-2-enoyl-[acyl-carrier protein] + NADPH + H+ (R04430, EC 1.3.1.10). Catalysed by enoyl-[acyl-carrier protein] reductase I: fabI.
Step 5: Butyryl-[acp] + Malonyl-[acyl-carrier protein] <=> 3-Oxohexanoyl-[acp]. Butyryl-[acp] + Malonyl-[acyl-carrier protein] <=> 3-Oxohexanoyl-[acp] + CO2 + Acyl-carrier protein (R04952, EC 2.3.1.179, 2.3.1.41). Catalysed by 3-oxoacyl-[acyl-carrier-protein] synthase I: FAZ98_22470, FAZ98_22490; 3-oxoacyl-[acyl-carrier-protein] synthase II: fabF, FAZ98_22475.
Step 6: 3-Oxohexanoyl-[acp] <=> (3R)-3-Hydroxyhexanoyl-[acyl-carrier protein]. (3R)-3-Hydroxyhexanoyl-[acyl-carrier protein] + NADP+ <=> 3-Oxohexanoyl-[acp] + NADPH + H+ (R04953, EC 1.1.1.100). Catalysed by 3-oxoacyl-[acyl-carrier protein] reductase: FAZ98_03635, FAZ98_04170, FAZ98_04240, FAZ98_08745, FAZ98_09155, fabG, FAZ98_15325, FAZ98_17440, FAZ98_25095, FAZ98_25815, FAZ98_26330, FAZ98_27625.
Step 7: (3R)-3-Hydroxyhexanoyl-[acyl-carrier protein] <=> trans-Hex-2-enoyl-[acp]. (3R)-3-Hydroxyhexanoyl-[acyl-carrier protein] <=> trans-Hex-2-enoyl-[acp] + H2O (R04954, EC 4.2.1.59). Catalysed by 3-hydroxyacyl-[acyl-carrier-protein] dehydratase: fabZ.
Step 8: trans-Hex-2-enoyl-[acp] <=> Hexanoyl-[acp]. Hexanoyl-[acp] + NAD+ <=> trans-Hex-2-enoyl-[acp] + NADH + H+ (R04955, EC 1.3.1.9). Catalysed by enoyl-[acyl-carrier protein] reductase I: fabI; enoyl-[acyl-carrier protein] reductase II: FAZ98_16685. Alternatively: Hexanoyl-[acp] + NADP+ <=> trans-Hex-2-enoyl-[acp] + NADPH + H+ (R04956, EC 1.3.1.10). Catalysed by enoyl-[acyl-carrier protein] reductase I: fabI.
Step 9: Hexanoyl-[acp] + Malonyl-[acyl-carrier protein] <=> 3-Oxooctanoyl-[acp]. Hexanoyl-[acp] + Malonyl-[acyl-carrier protein] <=> 3-Oxooctanoyl-[acp] + CO2 + Acyl-carrier protein (R04957, EC 2.3.1.179, 2.3.1.41). Catalysed by 3-oxoacyl-[acyl-carrier-protein] synthase I: FAZ98_22470, FAZ98_22490; 3-oxoacyl-[acyl-carrier-protein] synthase II: fabF, FAZ98_22475.
Step 10: 3-Oxooctanoyl-[acp] <=> (3R)-3-Hydroxyoctanoyl-[acyl-carrier protein]. (3R)-3-Hydroxyoctanoyl-[acyl-carrier protein] + NADP+ <=> 3-Oxooctanoyl-[acp] + NADPH + H+ (R04536, EC 1.1.1.100). Catalysed by 3-oxoacyl-[acyl-carrier protein] reductase: FAZ98_03635, FAZ98_04170, FAZ98_04240, FAZ98_08745, FAZ98_09155, fabG, FAZ98_15325, FAZ98_17440, FAZ98_25095, FAZ98_25815, FAZ98_26330, FAZ98_27625.
Step 11: (3R)-3-Hydroxyoctanoyl-[acyl-carrier protein] <=> trans-Oct-2-enoyl-[acp]. (3R)-3-Hydroxyoctanoyl-[acyl-carrier protein] <=> trans-Oct-2-enoyl-[acp] + H2O (R04537, EC 4.2.1.59). Catalysed by 3-hydroxyacyl-[acyl-carrier-protein] dehydratase: fabZ.
Step 12: trans-Oct-2-enoyl-[acp] <=> Octanoyl-[acp]. Octanoyl-[acp] + NAD+ <=> trans-Oct-2-enoyl-[acp] + NADH + H+ (R04958, EC 1.3.1.9). Catalysed by enoyl-[acyl-carrier protein] reductase I: fabI; enoyl-[acyl-carrier protein] reductase II: FAZ98_16685. Alternatively: Octanoyl-[acp] + NADP+ <=> trans-Oct-2-enoyl-[acp] + NADPH + H+ (R04959, EC 1.3.1.10). Catalysed by enoyl-[acyl-carrier protein] reductase I: fabI.
Step 13: Octanoyl-[acp] + Malonyl-[acyl-carrier protein] <=> 3-Oxodecanoyl-[acp]. Octanoyl-[acp] + Malonyl-[acyl-carrier protein] <=> 3-Oxodecanoyl-[acp] + CO2 + Acyl-carrier protein (R04960, EC 2.3.1.179, 2.3.1.41). Catalysed by 3-oxoacyl-[acyl-carrier-protein] synthase I: FAZ98_22470, FAZ98_22490; 3-oxoacyl-[acyl-carrier-protein] synthase II: fabF, FAZ98_22475.
Step 14: 3-Oxodecanoyl-[acp] <=> (3R)-3-Hydroxydecanoyl-[acyl-carrier protein]. (3R)-3-Hydroxydecanoyl-[acyl-carrier protein] + NADP+ <=> 3-Oxodecanoyl-[acp] + NADPH (R04534, EC 1.1.1.100). Catalysed by 3-oxoacyl-[acyl-carrier protein] reductase: FAZ98_03635, FAZ98_04170, FAZ98_04240, FAZ98_08745, FAZ98_09155, fabG, FAZ98_15325, FAZ98_17440, FAZ98_25095, FAZ98_25815, FAZ98_26330, FAZ98_27625.
Step 15: (3R)-3-Hydroxydecanoyl-[acyl-carrier protein] <=> trans-Dec-2-enoyl-[acp]. (3R)-3-Hydroxydecanoyl-[acyl-carrier protein] <=> trans-Dec-2-enoyl-[acp] + H2O (R04535, EC 4.2.1.59). Catalysed by 3-hydroxyacyl-[acyl-carrier-protein] dehydratase: fabZ.
Step 16: trans-Dec-2-enoyl-[acp] <=> Decanoyl-[acp]. Decanoyl-[acp] + NAD+ <=> trans-Dec-2-enoyl-[acp] + NADH + H+ (R04961, EC 1.3.1.9). Catalysed by enoyl-[acyl-carrier protein] reductase I: fabI; enoyl-[acyl-carrier protein] reductase II: FAZ98_16685. Alternatively: Decanoyl-[acp] + NADP+ <=> trans-Dec-2-enoyl-[acp] + NADPH + H+ (R04962, EC 1.3.1.10). Catalysed by enoyl-[acyl-carrier protein] reductase I: fabI.
Step 17: Decanoyl-[acp] + Malonyl-[acyl-carrier protein] <=> 3-Oxododecanoyl-[acp]. Decanoyl-[acp] + Malonyl-[acyl-carrier protein] <=> 3-Oxododecanoyl-[acp] + CO2 + Acyl-carrier protein (R04963, EC 2.3.1.179, 2.3.1.41). Catalysed by 3-oxoacyl-[acyl-carrier-protein] synthase I: FAZ98_22470, FAZ98_22490; 3-oxoacyl-[acyl-carrier-protein] synthase II: fabF, FAZ98_22475.
Step 18: 3-Oxododecanoyl-[acp] <=> (3R)-3-Hydroxydodecanoyl-[acyl-carrier protein]. (3R)-3-Hydroxydodecanoyl-[acyl-carrier protein] + NADP+ <=> 3-Oxododecanoyl-[acp] + NADPH + H+ (R04964, EC 1.1.1.100). Catalysed by 3-oxoacyl-[acyl-carrier protein] reductase: FAZ98_03635, FAZ98_04170, FAZ98_04240, FAZ98_08745, FAZ98_09155, fabG, FAZ98_15325, FAZ98_17440, FAZ98_25095, FAZ98_25815, FAZ98_26330, FAZ98_27625.
Step 19: (3R)-3-Hydroxydodecanoyl-[acyl-carrier protein] <=> trans-Dodec-2-enoyl-[acp]. (3R)-3-Hydroxydodecanoyl-[acyl-carrier protein] <=> trans-Dodec-2-enoyl-[acp] + H2O (R04965, EC 4.2.1.59). Catalysed by 3-hydroxyacyl-[acyl-carrier-protein] dehydratase: fabZ.
Step 20: trans-Dodec-2-enoyl-[acp] <=> Dodecanoyl-[acyl-carrier protein]. Dodecanoyl-[acyl-carrier protein] + NAD+ <=> trans-Dodec-2-enoyl-[acp] + NADH + H+ (R04724, EC 1.3.1.9). Catalysed by enoyl-[acyl-carrier protein] reductase I: fabI; enoyl-[acyl-carrier protein] reductase II: FAZ98_16685. Alternatively: Dodecanoyl-[acyl-carrier protein] + NADP+ <=> trans-Dodec-2-enoyl-[acp] + NADPH + H+ (R04725, EC 1.3.1.10). Catalysed by enoyl-[acyl-carrier protein] reductase I: fabI.
Step 21: Dodecanoyl-[acyl-carrier protein] + Malonyl-[acyl-carrier protein] <=> 3-Oxotetradecanoyl-[acp]. Dodecanoyl-[acyl-carrier protein] + Malonyl-[acyl-carrier protein] <=> 3-Oxotetradecanoyl-[acp] + CO2 + Acyl-carrier protein (R04726, EC 2.3.1.179, 2.3.1.41). Catalysed by 3-oxoacyl-[acyl-carrier-protein] synthase I: FAZ98_22470, FAZ98_22490; 3-oxoacyl-[acyl-carrier-protein] synthase II: fabF, FAZ98_22475.
Step 22: 3-Oxotetradecanoyl-[acp] <=> (3R)-3-Hydroxytetradecanoyl-[acyl-carrier protein]. (3R)-3-Hydroxytetradecanoyl-[acyl-carrier protein] + NADP+ <=> 3-Oxotetradecanoyl-[acp] + NADPH + H+ (R04566, EC 1.1.1.100). Catalysed by 3-oxoacyl-[acyl-carrier protein] reductase: FAZ98_03635, FAZ98_04170, FAZ98_04240, FAZ98_08745, FAZ98_09155, fabG, FAZ98_15325, FAZ98_17440, FAZ98_25095, FAZ98_25815, FAZ98_26330, FAZ98_27625.
Step 23: (3R)-3-Hydroxytetradecanoyl-[acyl-carrier protein] <=> trans-Tetradec-2-enoyl-[acp]. (3R)-3-Hydroxytetradecanoyl-[acyl-carrier protein] <=> trans-Tetradec-2-enoyl-[acp] + H2O (R04568, EC 4.2.1.59). Catalysed by 3-hydroxyacyl-[acyl-carrier-protein] dehydratase: fabZ.
Step 24: trans-Tetradec-2-enoyl-[acp] <=> Tetradecanoyl-[acp]. Tetradecanoyl-[acp] + NAD+ <=> trans-Tetradec-2-enoyl-[acp] + NADH + H+ (R04966, EC 1.3.1.9). Catalysed by enoyl-[acyl-carrier protein] reductase I: fabI; enoyl-[acyl-carrier protein] reductase II: FAZ98_16685. Alternatively: Tetradecanoyl-[acp] + NADP+ <=> trans-Tetradec-2-enoyl-[acp] + NADPH + H+ (R04967, EC 1.3.1.10). Catalysed by enoyl-[acyl-carrier protein] reductase I: fabI.
Step 25: Tetradecanoyl-[acp] + Malonyl-[acyl-carrier protein] <=> 3-Oxohexadecanoyl-[acp]. Tetradecanoyl-[acp] + Malonyl-[acyl-carrier protein] <=> 3-Oxohexadecanoyl-[acp] + CO2 + Acyl-carrier protein (R04968, EC 2.3.1.179, 2.3.1.41). Catalysed by 3-oxoacyl-[acyl-carrier-protein] synthase I: FAZ98_22470, FAZ98_22490; 3-oxoacyl-[acyl-carrier-protein] synthase II: fabF, FAZ98_22475.
Step 26: 3-Oxohexadecanoyl-[acp] <=> (3R)-3-Hydroxypalmitoyl-[acyl-carrier protein]. (3R)-3-Hydroxypalmitoyl-[acyl-carrier protein] + NADP+ <=> 3-Oxohexadecanoyl-[acp] + NADPH + H+ (R04543, EC 1.1.1.100). Catalysed by 3-oxoacyl-[acyl-carrier protein] reductase: FAZ98_03635, FAZ98_04170, FAZ98_04240, FAZ98_08745, FAZ98_09155, fabG, FAZ98_15325, FAZ98_17440, FAZ98_25095, FAZ98_25815, FAZ98_26330, FAZ98_27625.
Step 27: (3R)-3-Hydroxypalmitoyl-[acyl-carrier protein] <=> trans-Hexadec-2-enoyl-[acp]. (3R)-3-Hydroxypalmitoyl-[acyl-carrier protein] <=> trans-Hexadec-2-enoyl-[acp] + H2O (R04544, EC 4.2.1.59). Catalysed by 3-hydroxyacyl-[acyl-carrier-protein] dehydratase: fabZ.
Step 28: trans-Hexadec-2-enoyl-[acp] <=> Hexadecanoyl-[acp]. Hexadecanoyl-[acp] + NAD+ <=> trans-Hexadec-2-enoyl-[acp] + NADH + H+ (R04969, EC 1.3.1.9). Catalysed by enoyl-[acyl-carrier protein] reductase I: fabI; enoyl-[acyl-carrier protein] reductase II: FAZ98_16685. Alternatively: Hexadecanoyl-[acp] + NADP+ <=> trans-Hexadec-2-enoyl-[acp] + NADPH + H+ (R04970, EC 1.3.1.10). Catalysed by enoyl-[acyl-carrier protein] reductase I: fabI.

[beta-Oxidation (module M00087, complete in this genome)]
Step 1: Palmitoyl-CoA <=> trans-Hexadec-2-enoyl-CoA. Palmitoyl-CoA + FAD <=> trans-Hexadec-2-enoyl-CoA + FADH2 (R01279, EC 1.3.8.7, 1.3.8.8). Catalysed by acyl-CoA dehydrogenase: FAZ98_04520, FAZ98_16620, FAZ98_25515; long-chain-acyl-CoA dehydrogenase: FAZ98_09135.
Step 2: trans-Hexadec-2-enoyl-CoA <=> (S)-3-Hydroxyhexadecanoyl-CoA. (S)-3-Hydroxyhexadecanoyl-CoA <=> trans-Hexadec-2-enoyl-CoA + H2O (R04738, EC 4.2.1.17). Catalysed by enoyl-CoA hydratase: FAZ98_12220.
Step 3: (S)-3-Hydroxyhexadecanoyl-CoA <=> 3-Oxopalmitoyl-CoA. (S)-3-Hydroxyhexadecanoyl-CoA + NAD+ <=> 3-Oxopalmitoyl-CoA + NADH + H+ (R04737, EC 1.1.1.35). Catalysed by 3-hydroxyacyl-CoA dehydrogenase: FAZ98_07000, FAZ98_11660, FAZ98_20070.
Step 4: 3-Oxopalmitoyl-CoA <=> Tetradecanoyl-CoA + Acetyl-CoA. Tetradecanoyl-CoA + Acetyl-CoA <=> CoA + 3-Oxopalmitoyl-CoA (R03991, EC 2.3.1.16). Catalysed by acetyl-CoA acyltransferase: FAZ98_06990, FAZ98_11655.
Step 5: Tetradecanoyl-CoA <=> trans-Tetradec-2-enoyl-CoA. Tetradecanoyl-CoA + FAD <=> trans-Tetradec-2-enoyl-CoA + FADH2 (R03990, EC 1.3.8.7, 1.3.8.8). Catalysed by acyl-CoA dehydrogenase: FAZ98_04520, FAZ98_16620, FAZ98_25515; long-chain-acyl-CoA dehydrogenase: FAZ98_09135.
Step 6: trans-Tetradec-2-enoyl-CoA <=> (S)-3-Hydroxytetradecanoyl-CoA. (S)-3-Hydroxytetradecanoyl-CoA <=> trans-Tetradec-2-enoyl-CoA + H2O (R04740, EC 4.2.1.17). Catalysed by enoyl-CoA hydratase: FAZ98_12220.
Step 7: (S)-3-Hydroxytetradecanoyl-CoA <=> 3-Oxotetradecanoyl-CoA. (S)-3-Hydroxytetradecanoyl-CoA + NAD+ <=> 3-Oxotetradecanoyl-CoA + NADH (R04739, EC 1.1.1.35). Catalysed by 3-hydroxyacyl-CoA dehydrogenase: FAZ98_07000, FAZ98_11660, FAZ98_20070.
Step 8: 3-Oxotetradecanoyl-CoA <=> Lauroyl-CoA + Acetyl-CoA. Lauroyl-CoA + Acetyl-CoA <=> CoA + 3-Oxotetradecanoyl-CoA (R03858, EC 2.3.1.16). Catalysed by acetyl-CoA acyltransferase: FAZ98_06990, FAZ98_11655.
Step 9: Lauroyl-CoA <=> 2-trans-Dodecenoyl-CoA. Lauroyl-CoA + FAD <=> 2-trans-Dodecenoyl-CoA + FADH2 (R03857, EC 1.3.8.7, 1.3.8.8). Catalysed by acyl-CoA dehydrogenase: FAZ98_04520, FAZ98_16620, FAZ98_25515; long-chain-acyl-CoA dehydrogenase: FAZ98_09135.
Step 10: 2-trans-Dodecenoyl-CoA <=> (S)-3-Hydroxydodecanoyl-CoA. (S)-3-Hydroxydodecanoyl-CoA <=> 2-trans-Dodecenoyl-CoA + H2O (R04170, EC 4.2.1.17). Catalysed by enoyl-CoA hydratase: FAZ98_12220.
Step 11: (S)-3-Hydroxydodecanoyl-CoA <=> 3-Oxododecanoyl-CoA. (S)-3-Hydroxydodecanoyl-CoA + NAD+ <=> 3-Oxododecanoyl-CoA + NADH + H+ (R04741, EC 1.1.1.35). Catalysed by 3-hydroxyacyl-CoA dehydrogenase: FAZ98_07000, FAZ98_11660, FAZ98_20070.
Step 12: 3-Oxododecanoyl-CoA <=> Decanoyl-CoA + Acetyl-CoA. Decanoyl-CoA + Acetyl-CoA <=> CoA + 3-Oxododecanoyl-CoA (R04742, EC 2.3.1.16). Catalysed by acetyl-CoA acyltransferase: FAZ98_06990, FAZ98_11655.
Step 13: Decanoyl-CoA <=> trans-Dec-2-enoyl-CoA. Decanoyl-CoA + FAD <=> trans-Dec-2-enoyl-CoA + FADH2 (R04754, EC 1.3.8.7, 1.3.8.8). Catalysed by acyl-CoA dehydrogenase: FAZ98_04520, FAZ98_16620, FAZ98_25515; long-chain-acyl-CoA dehydrogenase: FAZ98_09135.
Step 14: trans-Dec-2-enoyl-CoA <=> (S)-Hydroxydecanoyl-CoA. (S)-Hydroxydecanoyl-CoA <=> trans-Dec-2-enoyl-CoA + H2O (R04744, EC 4.2.1.17). Catalysed by enoyl-CoA hydratase: FAZ98_12220.
Step 15: (S)-Hydroxydecanoyl-CoA <=> 3-Oxodecanoyl-CoA. (S)-Hydroxydecanoyl-CoA + NAD+ <=> 3-Oxodecanoyl-CoA + NADH + H+ (R04743, EC 1.1.1.35). Catalysed by 3-hydroxyacyl-CoA dehydrogenase: FAZ98_07000, FAZ98_11660, FAZ98_20070.
Step 16: 3-Oxodecanoyl-CoA <=> Octanoyl-CoA + Acetyl-CoA. Octanoyl-CoA + Acetyl-CoA <=> CoA + 3-Oxodecanoyl-CoA (R03778, EC 2.3.1.16). Catalysed by acetyl-CoA acyltransferase: FAZ98_06990, FAZ98_11655.
Step 17: Octanoyl-CoA <=> trans-Oct-2-enoyl-CoA. Octanoyl-CoA + FAD <=> trans-Oct-2-enoyl-CoA + FADH2 (R03777, EC 1.3.8.7, 1.3.8.8). Catalysed by acyl-CoA dehydrogenase: FAZ98_04520, FAZ98_16620, FAZ98_25515; long-chain-acyl-CoA dehydrogenase: FAZ98_09135.
Step 18: trans-Oct-2-enoyl-CoA <=> (S)-3-Hydroxyoctanoyl-CoA. (S)-3-Hydroxyoctanoyl-CoA <=> trans-Oct-2-enoyl-CoA + H2O (R04746, EC 4.2.1.17). Catalysed by enoyl-CoA hydratase: FAZ98_12220.
Step 19: (S)-3-Hydroxyoctanoyl-CoA <=> 3-Oxooctanoyl-CoA. (S)-3-Hydroxyoctanoyl-CoA + NAD+ <=> 3-Oxooctanoyl-CoA + NADH + H+ (R04745, EC 1.1.1.35). Catalysed by 3-hydroxyacyl-CoA dehydrogenase: FAZ98_07000, FAZ98_11660, FAZ98_20070.
Step 20: 3-Oxooctanoyl-CoA <=> Hexanoyl-CoA + Acetyl-CoA. Hexanoyl-CoA + Acetyl-CoA <=> CoA + 3-Oxooctanoyl-CoA (R04747, EC 2.3.1.16). Catalysed by acetyl-CoA acyltransferase: FAZ98_06990, FAZ98_11655.
Step 21: Hexanoyl-CoA <=> trans-Hex-2-enoyl-CoA. Hexanoyl-CoA + FAD <=> trans-Hex-2-enoyl-CoA + FADH2 (R04751, EC 1.3.8.7, 1.3.8.8). Catalysed by acyl-CoA dehydrogenase: FAZ98_04520, FAZ98_16620, FAZ98_25515; long-chain-acyl-CoA dehydrogenase: FAZ98_09135.
Step 22: trans-Hex-2-enoyl-CoA <=> (S)-Hydroxyhexanoyl-CoA. (S)-Hydroxyhexanoyl-CoA <=> trans-Hex-2-enoyl-CoA + H2O (R04749, EC 4.2.1.17). Catalysed by enoyl-CoA hydratase: FAZ98_12220.
Step 23: (S)-Hydroxyhexanoyl-CoA <=> 3-Oxohexanoyl-CoA. (S)-Hydroxyhexanoyl-CoA + NAD+ <=> 3-Oxohexanoyl-CoA + NADH + H+ (R04748, EC 1.1.1.35). Catalysed by 3-hydroxyacyl-CoA dehydrogenase: FAZ98_07000, FAZ98_11660, FAZ98_20070.
Step 24: 3-Oxohexanoyl-CoA <=> Butanoyl-CoA + Acetyl-CoA. Acetyl-CoA + Butanoyl-CoA <=> CoA + 3-Oxohexanoyl-CoA (R01177, EC 2.3.1.16, 2.3.1.9). Catalysed by acetyl-CoA C-acetyltransferase: FAZ98_06990, FAZ98_07260, FAZ98_07285, FAZ98_10190, FAZ98_14495, FAZ98_24380; acetyl-CoA acyltransferase: FAZ98_06990, FAZ98_11655.
Step 25: Butanoyl-CoA <=> Crotonoyl-CoA. Butanoyl-CoA + FAD <=> FADH2 + Crotonoyl-CoA (R01175, EC 1.3.8.7). Catalysed by acyl-CoA dehydrogenase: FAZ98_04520, FAZ98_16620, FAZ98_25515.
Step 26: Crotonoyl-CoA <=> (S)-3-Hydroxybutanoyl-CoA. (S)-3-Hydroxybutanoyl-CoA <=> Crotonoyl-CoA + H2O (R03026, EC 4.2.1.17). Catalysed by enoyl-CoA hydratase: FAZ98_12220.
Step 27: (S)-3-Hydroxybutanoyl-CoA <=> Acetoacetyl-CoA. (S)-3-Hydroxybutanoyl-CoA + NAD+ <=> Acetoacetyl-CoA + NADH + H+ (R01975, EC 1.1.1.35). Catalysed by 3-hydroxyacyl-CoA dehydrogenase: FAZ98_07000, FAZ98_11660, FAZ98_20070.
Step 28: Acetoacetyl-CoA <=> Acetyl-CoA. 2 Acetyl-CoA <=> CoA + Acetoacetyl-CoA (R00238, EC 2.3.1.16, 2.3.1.9). Catalysed by acetyl-CoA C-acetyltransferase: FAZ98_06990, FAZ98_07260, FAZ98_07285, FAZ98_10190, FAZ98_14495, FAZ98_24380; acetyl-CoA acyltransferase: FAZ98_06990, FAZ98_11655.

[Citrate cycle (TCA cycle, Krebs cycle) (module M00009, complete in this genome)]
Step 1: Acetyl-CoA + Oxaloacetate <=> Citrate. Citrate + CoA <=> Acetyl-CoA + H2O + Oxaloacetate (R00351, EC 2.3.3.1, 2.3.3.5). Catalysed by citrate synthase: FAZ98_10775, FAZ98_14520, gltA (FAZ98_16495), gltA (FAZ98_18140), FAZ98_27390; 2-methylcitrate synthase: prpC (FAZ98_20875).
Step 2: Citrate <=> Isocitrate. Citrate <=> cis-Aconitate + H2O (R01325, EC 4.2.1.3). Catalysed by aconitate hydratase 2 / 2-methylisocitrate dehydratase: acnB (FAZ98_26890); aconitate hydratase A / 2-methylisocitrate dehydratase: acnA (FAZ98_18195), acnA (FAZ98_21260). Then: Isocitrate <=> cis-Aconitate + H2O (R01900, EC 4.2.1.3). Catalysed by aconitate hydratase 2 / 2-methylisocitrate dehydratase: acnB; aconitate hydratase A / 2-methylisocitrate dehydratase: acnA. Alternatively: Citrate <=> Isocitrate (R01324, EC 4.2.1.3). Catalysed by aconitate hydratase 2 / 2-methylisocitrate dehydratase: acnB; aconitate hydratase A / 2-methylisocitrate dehydratase: acnA.
Step 3: Isocitrate <=> 2-Oxoglutarate. Isocitrate + NADP+ <=> Oxalosuccinate + NADPH + H+ (R01899, EC 1.1.1.42). Catalysed by isocitrate dehydrogenase: FAZ98_10700, FAZ98_29595. Then: Oxalosuccinate <=> 2-Oxoglutarate + CO2 (R00268, EC 1.1.1.42). Catalysed by isocitrate dehydrogenase: FAZ98_10700, FAZ98_29595. Alternatively: Isocitrate + NADP+ <=> 2-Oxoglutarate + CO2 + NADPH + H+ (R00267, EC 1.1.1.42). Catalysed by isocitrate dehydrogenase: FAZ98_10700, FAZ98_29595.
Step 4: 2-Oxoglutarate + Enzyme N6-(lipoyl)lysine => [Dihydrolipoyllysine-residue succinyltransferase] S-succinyldihydrolipoyllysine. 2-Oxoglutarate + Thiamin diphosphate <=> 3-Carboxy-1-hydroxypropyl-ThPP + CO2 (R00621, EC 1.2.4.2). Catalysed by 2-oxoglutarate dehydrogenase E1 component: FAZ98_08165. Then: 3-Carboxy-1-hydroxypropyl-ThPP + Enzyme N6-(lipoyl)lysine <=> [Dihydrolipoyllysine-residue succinyltransferase] S-succinyldihydrolipoyllysine + Thiamin diphosphate (R03316, EC 1.2.4.2). Catalysed by 2-oxoglutarate dehydrogenase E1 component: FAZ98_08165. Alternatively: 2-Oxoglutarate + Enzyme N6-(lipoyl)lysine <=> [Dihydrolipoyllysine-residue succinyltransferase] S-succinyldihydrolipoyllysine + CO2 (R01700, EC 1.2.4.2). Catalysed by 2-oxoglutarate dehydrogenase E1 component: FAZ98_08165.
Step 5: [Dihydrolipoyllysine-residue succinyltransferase] S-succinyldihydrolipoyllysine => Succinyl-CoA + Enzyme N6-(dihydrolipoyl)lysine. Succinyl-CoA + Enzyme N6-(dihydrolipoyl)lysine <=> CoA + [Dihydrolipoyllysine-residue succinyltransferase] S-succinyldihydrolipoyllysine (R02570, EC 2.3.1.61). Catalysed by 2-oxoglutarate dehydrogenase E2 component (dihydrolipoamide succinyltransferase): odhB (FAZ98_08160).
Step 6: Enzyme N6-(dihydrolipoyl)lysine <=> Enzyme N6-(lipoyl)lysine. Enzyme N6-(dihydrolipoyl)lysine + NAD+ <=> Enzyme N6-(lipoyl)lysine + NADH + H+ (R07618, EC 1.8.1.4). Catalysed by dihydrolipoyl dehydrogenase: lpdA (FAZ98_05485), lpdA (FAZ98_08155), FAZ98_24440.
Step 7: Succinyl-CoA <=> Succinate. ATP + Succinate + CoA <=> ADP + Orthophosphate + Succinyl-CoA (R00405, EC 6.2.1.5). Catalysed by succinyl-CoA synthetase alpha subunit: sucD (FAZ98_11310); succinyl-CoA synthetase beta subunit: sucC (FAZ98_11315). Alternatively: Succinyl-CoA + Acetate <=> Acetyl-CoA + Succinate (R10343, EC 2.8.3.18). Catalysed by succinyl-CoA:acetate CoA-transferase: FAZ98_20515.
Step 8: Succinate <=> Fumarate. Quinone + Succinate <=> Hydroquinone + Fumarate (R02164, EC 1.3.5.1). Catalysed by succinate dehydrogenase flavoprotein subunit: FAZ98_18155; succinate dehydrogenase iron-sulfur subunit: FAZ98_18150; succinate dehydrogenase cytochrome b subunit: sdhC (FAZ98_18165); succinate dehydrogenase membrane anchor subunit: sdhD (FAZ98_18160); succinate dehydrogenase flavoprotein subunit: FAZ98_25270; succinate dehydrogenase iron-sulfur subunit: FAZ98_25245; succinate dehydrogenase subunit C: FAZ98_25250; succinate dehydrogenase subunit D: sdhC (FAZ98_25255).
Step 9: Fumarate <=> (S)-Malate. (S)-Malate <=> Fumarate + H2O (R01082, EC 4.2.1.2). Catalysed by fumarate hydratase, class I: FAZ98_08805; fumarate hydratase subunit alpha: FAZ98_24905, FAZ98_25260; fumarate hydratase subunit beta: FAZ98_24910; fumarate hydratase, class II: fumC (FAZ98_09525), fumC (FAZ98_14775).
Step 10: (S)-Malate <=> Oxaloacetate. (S)-Malate + NAD+ <=> Oxaloacetate + NADH + H+ (R00342, EC 1.1.1.37). Catalysed by malate dehydrogenase: FAZ98_18175. Alternatively: (S)-Malate + Quinone <=> Oxaloacetate + Hydroquinone (R00361, EC 1.1.5.4). Catalysed by malate dehydrogenase (quinone): mqo (FAZ98_14765).

[Tetrahydrofolate biosynthesis, GTP => THF (module M00126, complete in this genome)]
Step 1: GTP <=> Formamidopyrimidine nucleoside triphosphate. GTP + H2O <=> Formamidopyrimidine nucleoside triphosphate (R00428, EC 3.5.4.16). Catalysed by GTP cyclohydrolase IA: folE (FAZ98_15060); GTP cyclohydrolase IB: FAZ98_17805.
Step 2: Formamidopyrimidine nucleoside triphosphate <=> 2,5-Diaminopyrimidine nucleoside triphosphate. Formamidopyrimidine nucleoside triphosphate + H2O <=> 2,5-Diaminopyrimidine nucleoside triphosphate + Formate (R05046, EC 3.5.4.16). Catalysed by GTP cyclohydrolase IA: folE; GTP cyclohydrolase IB: FAZ98_17805.
Step 3: 2,5-Diaminopyrimidine nucleoside triphosphate <=> 2,5-Diamino-6-(5'-triphosphoryl-3',4'-trihydroxy-2'-oxopentyl)-amino-4-oxopyrimidine (R05048, EC 3.5.4.16). Catalysed by GTP cyclohydrolase IA: folE; GTP cyclohydrolase IB: FAZ98_17805.
Step 4: 2,5-Diamino-6-(5'-triphosphoryl-3',4'-trihydroxy-2'-oxopentyl)-amino-4-oxopyrimidine <=> 7,8-Dihydroneopterin 3'-triphosphate. 7,8-Dihydroneopterin 3'-triphosphate + H2O <=> 2,5-Diamino-6-(5'-triphosphoryl-3',4'-trihydroxy-2'-oxopentyl)-amino-4-oxopyrimidine (R04639, EC 3.5.4.16). Catalysed by GTP cyclohydrolase IA: folE; GTP cyclohydrolase IB: FAZ98_17805.
Step 5: 7,8-Dihydroneopterin 3'-triphosphate <=> Dihydroneopterin phosphate. 7,8-Dihydroneopterin 3'-triphosphate + H2O <=> Dihydroneopterin phosphate + Diphosphate (R04638, EC 3.6.1.67). Catalysed by dihydroneopterin triphosphate diphosphatase: nudB (FAZ98_11680).
Step 6: Dihydroneopterin phosphate <=> 7,8-Dihydroneopterin. Reaction R04621. No gene is listed for this step.
Step 7: 7,8-Dihydroneopterin <=> 6-(Hydroxymethyl)-7,8-dihydropterin. 7,8-Dihydroneopterin <=> Glycolaldehyde + 6-(Hydroxymethyl)-7,8-dihydropterin (R03504, EC 4.1.2.25). Catalysed by 7,8-dihydroneopterin aldolase/epimerase/oxygenase: FAZ98_13250.
Step 8: 6-(Hydroxymethyl)-7,8-dihydropterin <=> 6-Hydroxymethyl-7,8-dihydropterin diphosphate. ATP + 6-(Hydroxymethyl)-7,8-dihydropterin <=> AMP + 6-Hydroxymethyl-7,8-dihydropterin diphosphate (R03503, EC 2.7.6.3). Catalysed by 2-amino-4-hydroxy-6-hydroxymethyldihydropteridine diphosphokinase: folK (FAZ98_02430).
Step 9: From the product of step 7: 6-(Hydroxymethyl)-7,8-dihydropterin <=> Dihydropteroate. 6-(Hydroxymethyl)-7,8-dihydropterin + 4-Aminobenzoate <=> Dihydropteroate + H2O (R03066, EC 2.5.1.15). Catalysed by dihydropteroate synthase: folP (FAZ98_09030).
Step 10: From the product of step 8: 6-Hydroxymethyl-7,8-dihydropterin diphosphate <=> Dihydropteroate. 6-Hydroxymethyl-7,8-dihydropterin diphosphate + 4-Aminobenzoate <=> Diphosphate + Dihydropteroate (R03067, EC 2.5.1.15). Catalysed by dihydropteroate synthase: folP.
Step 11: Dihydropteroate <=> Dihydrofolate. ATP + Dihydropteroate + L-Glutamate <=> ADP + Orthophosphate + Dihydrofolate (R02237, EC 6.3.2.12, 6.3.2.17). Catalysed by dihydrofolate synthase / folylpolyglutamate synthase: folC (FAZ98_18030).
Step 12: Dihydrofolate <=> Tetrahydrofolate. Tetrahydrofolate + NAD+ <=> Dihydrofolate + NADH + H+ (R00936, EC 1.5.1.3). Catalysed by dihydrofolate reductase: FAZ98_09600. Alternatively: Tetrahydrofolate + NADP+ <=> Dihydrofolate + NADPH + H+ (R00939, EC 1.5.1.3). Catalysed by dihydrofolate reductase: FAZ98_09600.

[De novo purine biosynthesis, PRPP + glutamine => IMP (module M00048, complete in this genome)]
Step 1: 5-Phospho-alpha-D-ribose 1-diphosphate + L-Glutamine <=> 5-Phosphoribosylamine. 5-Phosphoribosylamine + Diphosphate + L-Glutamate <=> L-Glutamine + 5-Phospho-alpha-D-ribose 1-diphosphate + H2O (R01072, EC 2.4.2.14). Catalysed by amidophosphoribosyltransferase: purF (FAZ98_18015).
Step 2: 5-Phosphoribosylamine <=> 5'-Phosphoribosylglycinamide. ATP + 5-Phosphoribosylamine + Glycine <=> ADP + Orthophosphate + 5'-Phosphoribosylglycinamide (R04144, EC 6.3.4.13). Catalysed by phosphoribosylamine---glycine ligase: purD (FAZ98_04155).
Step 3: 5'-Phosphoribosylglycinamide <=> 5'-Phosphoribosyl-N-formylglycinamide. 10-Formyltetrahydrofolate + 5'-Phosphoribosylglycinamide <=> Tetrahydrofolate + 5'-Phosphoribosyl-N-formylglycinamide (R04325, EC 2.1.2.2). Catalysed by phosphoribosylglycinamide formyltransferase 1: FAZ98_10640. Alternatively: Formate + ATP + 5'-Phosphoribosylglycinamide <=> ADP + Orthophosphate + 5'-Phosphoribosyl-N-formylglycinamide (R06974, EC 6.3.1.21). Catalysed by phosphoribosylglycinamide formyltransferase 2: purT (FAZ98_04040).
Step 4: 5'-Phosphoribosyl-N-formylglycinamide <=> 2-(Formamido)-N1-(5'-phosphoribosyl)acetamidine. ATP + 5'-Phosphoribosyl-N-formylglycinamide + L-Glutamine + H2O <=> ADP + Orthophosphate + 2-(Formamido)-N1-(5'-phosphoribosyl)acetamidine + L-Glutamate (R04463, EC 6.3.5.3). Catalysed by phosphoribosylformylglycinamidine synthase: purL (FAZ98_07040).
Step 5: 2-(Formamido)-N1-(5'-phosphoribosyl)acetamidine <=> Aminoimidazole ribotide. ATP + 2-(Formamido)-N1-(5'-phosphoribosyl)acetamidine <=> ADP + Orthophosphate + Aminoimidazole ribotide (R04208, EC 6.3.3.1). Catalysed by phosphoribosylformylglycinamidine cyclo-ligase: purM (FAZ98_02455).
Step 6: Aminoimidazole ribotide <=> 5-Carboxyamino-1-(5-phospho-D-ribosyl)imidazole. ATP + Aminoimidazole ribotide + HCO3- <=> ADP + Orthophosphate + 5-Carboxyamino-1-(5-phospho-D-ribosyl)imidazole (R07404, EC 6.3.4.18). Catalysed by 5-(carboxyamino)imidazole ribonucleotide synthase: FAZ98_11220.
Step 7: 5-Carboxyamino-1-(5-phospho-D-ribosyl)imidazole <=> 1-(5-Phospho-D-ribosyl)-5-amino-4-imidazolecarboxylate (R07405, EC 5.4.99.18). Catalysed by 5-(carboxyamino)imidazole ribonucleotide mutase: purE (FAZ98_11225).
